D-Alanine metabolism in an organism or community that the file does not name
Subsystem of bin49.fa_assembly.RAST.mdl (vicru93/Community-scale-metabolic-modelling-in-AD), a genome-scale metabolic model of an organism or community that the file does not name. It holds 3 reactions and 8 genes.
The model file names no subsystems; reactions are grouped by the subsystem or pathway that their identifiers have in BiGG, VMH, KEGG or MetaCyc, so a group may be only a fragment of its pathway.

1. alanine racemase (rxn00283_c0), EC 5.1.1.1
   L-Alanine ⇌ D-Alanine  (cytosol)
   Genes: (bin49.fa_assembly.RAST.CDS.742 and bin49.fa_assembly.RAST.CDS.742_mRNA) or (bin49.fa_assembly.RAST.CDS.1381 and bin49.fa_assembly.RAST.CDS.1381_mRNA)

2. D-Alanine:2-oxoglutarate aminotransferase (rxn00849_c0), EC 2.6.1.21
   2-Oxoglutarate + D-Alanine ⇌ Pyruvate + D-Glutamate  (cytosol)
   Genes: bin49.fa_assembly.RAST.CDS.754 and bin49.fa_assembly.RAST.CDS.754_mRNA

3. D-AlanineD-Alanine ligase (ADP-forming) (rxn00851_c0), EC 6.3.2.4
   ATP + 2 D-Alanine → ADP + Phosphate + H+ + Ala-Ala  (cytosol)
   Genes: bin49.fa_assembly.RAST.CDS.2070_mRNA and bin49.fa_assembly.RAST.CDS.2070

Genes: bin49.fa_assembly.RAST.CDS.754, bin49.fa_assembly.RAST.CDS.754_mRNA, bin49.fa_assembly.RAST.CDS.742, bin49.fa_assembly.RAST.CDS.742_mRNA, bin49.fa_assembly.RAST.CDS.1381, bin49.fa_assembly.RAST.CDS.1381_mRNA, bin49.fa_assembly.RAST.CDS.2070_mRNA, bin49.fa_assembly.RAST.CDS.2070